Lactobacillus apis strain LMG 26964 (Tjmoutinho/Lactobacillus): Purine metabolism
Organism: Lactobacillus apis
33 reactions and 24 genes.
The model file names no subsystems; reactions are grouped by the subsystem or pathway that their identifiers have in BiGG, VMH, KEGG or MetaCyc, so a group may be only a fragment of its pathway.

- H2O + ATP -> ADP + Phosphate + H+ in the cytosol. ATP phosphohydrolase (protein-secreting) (EC 3.6.1.15, 3.6.1.3, 3.6.1.5), encoded by 303541_._6_._peg_._1526.
- H2O + Guanosine 3',5'-bis(diphosphate) -> PPi + GDP in the cytosol. guanosine-3',5'-bis(diphosphate) 3'-diphosphohydrolase (EC 3.1.7.2), encoded by 303541_._6_._peg_._486.
- ATP + AMP + H+ <-> 2 ADP in the cytosol. ATP:AMP phosphotransferase (EC 2.7.4.3), encoded by 303541_._6_._peg_._1468.
- ATP + Deoxyguanosine <-> ADP + H+ + dGMP in the cytosol. ATP:deoxyguanosine 5'-phosphotransferase (EC 2.7.1.113), encoded by ((303541_._6_._peg_._1010 or 303541_._6_._peg_._1011) and (303541_._6_._peg_._1010 or 303541_._6_._peg_._1011)) or (303541_._6_._peg_._1010 or 303541_._6_._peg_._1011).
- ATP + H+ + dGMP <-> ADP + dGDP in the cytosol. ATP:(d)GMP phosphotransferase (EC 2.7.4.12, 2.7.4.8), encoded by 303541_._6_._peg_._629 or 303541_._6_._peg_._629.
- H2O + Adenosine <-> D-Ribose + Adenine in the cytosol. Adenosine ribohydrolase (EC 3.2.2.1, 3.2.2.7, 3.2.2.8), encoded by 303541_._6_._peg_._1412.
- H2O + Xanthosine <-> D-Ribose + XAN in the cytosol. Xanthosine ribohydrolase (EC 3.2.2.1, 3.2.2.8), encoded by 303541_._6_._peg_._1412.
- H2O + Inosine <-> D-Ribose + HYXN in the cytosol. Inosine ribohydrolase (EC 3.2.2.1, 3.2.2.2, 3.2.2.8), encoded by 303541_._6_._peg_._1412.
- H2O + Guanosine <-> D-Ribose + Guanine in the cytosol. Guanosine ribohydrolase (EC 3.2.2.1, 3.2.2.8), encoded by 303541_._6_._peg_._1412.
- PRPP + Guanine -> PPi + H+ + GMP in the cytosol. GMP:diphosphate 5-phospho-alpha-D-ribosyltransferase (EC 2.4.2.22, 2.4.2.7, 2.4.2.8), encoded by 303541_._6_._peg_._10.
- NADPH + 2 H+ + GMP -> NADP + NH3 + IMP in the cytosol. inosine-5'-phosphate:NADP+ oxidoreductase (aminating) (EC 1.6.6.8, 1.7.1.7), encoded by 303541_._6_._peg_._802.
- GTP + L-Aspartate + IMP -> Phosphate + GDP + 2 H+ + Adenylosuccinate in the cytosol. IMP:L-aspartate ligase (GDP-forming) (EC 6.3.4.4), encoded by 303541_._6_._peg_._801.
- Adenylosuccinate <-> AMP + Fumarate in the cytosol. N6-(1,2-dicarboxyethyl)AMP AMP-lyase (fumarate-forming) (EC 4.3.2.2), encoded by 303541_._6_._peg_._800 or 303541_._6_._peg_._800.
- SAICAR <-> H+ + Fumarate + AICAR in the cytosol. 1-(5'-Phosphoribosyl)-5-amino-4-(N-succinocarboxamide)-imidazole AMP-lyase (EC 4.3.2.2), encoded by 303541_._6_._peg_._800 or 303541_._6_._peg_._800.
- H2O + NAD + IMP <-> NADH + H+ + XMP in the cytosol. IMP:NAD+ oxidoreductase (EC 1.1.1.205), encoded by 303541_._6_._peg_._218.
- ATP + H+ + GMP <-> ADP + GDP in the cytosol. ATP:GMP phosphotransferase (EC 2.7.4.8), encoded by 303541_._6_._peg_._629 or 303541_._6_._peg_._629.
- H2O + H+ + Guanine -> NH3 + XAN in the cytosol. Guanine aminohydrolase (EC 3.5.4.3), encoded by 303541_._6_._peg_._1059 or 303541_._6_._peg_._1348.
- PRPP + XAN -> PPi + H+ + XMP in the cytosol. XMP:pyrophosphate phosphoribosyltransferase (EC 2.4.2.22, 2.4.2.8), encoded by 303541_._6_._peg_._10 or 303541_._6_._peg_._1248.
- PRPP + HYXN -> PPi + H+ + IMP in the cytosol. IMP:diphosphate phospho-D-ribosyltransferase (EC 2.4.2.8), encoded by 303541_._6_._peg_._10.
- H2O + H+ + Adenine -> NH3 + HYXN in the cytosol. Adenine aminohydrolase (EC 3.5.4.2), encoded by 303541_._6_._peg_._1051.
- PRPP + Adenine -> PPi + AMP + H+ in the cytosol. AMP:diphosphate phospho-D-ribosyltransferase (EC 2.4.2.7, 2.4.2.8), encoded by 303541_._6_._peg_._544.
- H2O + ADPribose -> AMP + 2 H+ + ribose-5-phosphate in the cytosol. ADPribose ribophosphohydrolase (EC 3.6.1.-, 3.6.1.13, 3.6.1.21), encoded by 303541_._6_._peg_._332 or 303541_._6_._peg_._421.
- ATP + Deoxyadenosine <-> ADP + H+ + dAMP in the cytosol. ATP:deoxyadenosine 5'-phosphotransferase (EC 2.7.1.76), encoded by (303541_._6_._peg_._1010 or 303541_._6_._peg_._1011) and (303541_._6_._peg_._1010 or 303541_._6_._peg_._1011).
- ATP + H+ + dAMP <-> ADP + dADP in the cytosol. ATP:dAMP phosphotransferase (EC 2.7.4.11, 2.7.4.3), encoded by 303541_._6_._peg_._1468.
- ATP + GTP <-> AMP + 2 H+ + Guanosine 5'-triphosphate,3'-diphosphate in the cytosol. ATP:GTP 3'-diphosphotransferase (EC 2.7.6.5), encoded by 303541_._6_._peg_._486 or 303541_._6_._peg_._136.
- ATP -> PPi + H+ + cAMP in the cytosol. ATP diphosphate-lyase (cyclizing; 3',5'-cyclic-AMP-forming) (EC 4.6.1.1), encoded by 303541_._6_._peg_._89 or 303541_._6_._peg_._89.
- H2O + 2',3'-Cyclic AMP -> H+ + 3'-AMP in the cytosol. 2',3'-Cyclic AMP 3'-nucleotidohydrolase (EC 3.1.4.16), encoded by 303541_._6_._peg_._375.
- H2O + 2',3'-Cyclic GMP -> H+ + Gp in the cytosol. 2',3'-Cyclic GMP 3'-nucleotidohydrolase (EC 3.1.4.16), encoded by 303541_._6_._peg_._375.
- ATP + Adenosine <-> ADP + AMP + H+ in the cytosol. ATP:adenosine 5'-phosphotransferase (EC 2.7.1.20, 2.7.1.74), encoded by 303541_._6_._peg_._699.
- H2O + 5-Hydroxyisourate -> H+ + 5-Hydroxy-2-oxo-4-ureido-2,5-dihydro-1H-imidazole-5-carboxylate in the cytosol. 5-Hydroxyisourate amidohydrolase (EC 3.5.2.17), encoded by 303541_._6_._peg_._653.
- 5-Hydroxy-2-oxo-4-ureido-2,5-dihydro-1H-imidazole-5-carboxylate -> CO2 + (R)-Allantoin in the cytosol. rxn04457, no gene assigned.
- H2O + H+ + Deoxyadenosine -> NH3 + Deoxyinosine in the cytosol. Deoxyadenosine aminohydrolase (EC 3.5.4.4), encoded by 303541_._6_._peg_._1348.
- H2O + H+ + Adenosine -> NH3 + Inosine in the cytosol. Adenosine aminohydrolase (EC 3.5.4.4), encoded by 303541_._6_._peg_._1348.

Genes: 303541_._6_._peg_._10, 303541_._6_._peg_._1526, 303541_._6_._peg_._800, 303541_._6_._peg_._486, 303541_._6_._peg_._802, 303541_._6_._peg_._1468, 303541_._6_._peg_._1051, 303541_._6_._peg_._1010, 303541_._6_._peg_._1011, 303541_._6_._peg_._1412, 303541_._6_._peg_._544, 303541_._6_._peg_._801, 303541_._6_._peg_._629, 303541_._6_._peg_._1248, 303541_._6_._peg_._332, 303541_._6_._peg_._421, 303541_._6_._peg_._136, 303541_._6_._peg_._89, 303541_._6_._peg_._375, 303541_._6_._peg_._218, 303541_._6_._peg_._699, 303541_._6_._peg_._653, 303541_._6_._peg_._1059, 303541_._6_._peg_._1348